Path2Models BMID000000142635: Nitrogen metabolism
Organism: Mycoplasma gallisepticum NC06_2006.080-5-2P
2 reactions and 1 gene.
The model assigns no subsystems; reactions are grouped by the KEGG pathway of their KEGG reaction, so a group may be only a fragment of its pathway. Arrows are two-way because the pipeline did not curate directions.

reaction | equation | compartment | EC | gene rule | PMID
MNXR59798_i: Reduced flavodoxin:dinitrogen oxidoreductase (ATP-hydrolysing) | H2O + ATP + 6 a reduced flavodoxin + dinitrogen <-> 2 NH4(+) + 6 an oxidized flavodoxin + ADP + phosphate | intracellular | 1.19.6.1 | HFMG06NCA_2381 | -
MNXR56267_i: reduced ferredoxin:dinitrogen oxidoreductase (ATP-hydrolysing) | 8 H(+) + 8 reduced ferredoxin + 16 H2O + 16 ATP + dinitrogen <-> 2 NH4(+) + 8 oxidized ferredoxin + 16 ADP + 16 phosphate + H2 | intracellular | 1.18.6.1 | HFMG06NCA_2381 | -